# Quorum sensing - Brachyspira pilosicoli 95/1000
KEGG pathway bpo02024
Organism: Brachyspira pilosicoli 95/1000 (Prokaryotes > Bacteria > Spirochaetota > Brachyspira)
Projected from a reference pathway through KEGG orthologs, so not all of it need apply to this organism.
Class: Cellular Processes > Cellular community - prokaryotes

Quorum sensing (QS) is a regulatory system that allows bacteria to share information about cell density and adjust gene expression accordingly. All QS bacteria produce and release chemical signal molecules called autoinducers (AIs) that increase in concentration as a function of cell density. The most commonly studied AIs belong to one of the following three categories: acylated homoserine lactones, also referred to as AI-1, used by Gram-negative bacteria; peptide signals, used by Gram-positive bacteria; and AI-2, used by both Gram-negative and Gram-positive bacteria. QS can be divided into at least 4 steps: production of AIs by the bacterial cell; release of AIs, either actively or passively, into the surrounding environment; recognition of AIs by specific receptors; and leading to changes in gene regulation once they exceed a threshold concentration. The processes controlled by QS include virulence, competence, conjugation, antibiotic production, motility, sporulation, and biofilm formation.

Genes:
- BP951000_2044: AMP-dependent synthetase and ligase [K01897; EC 6.2.1.3]
- fadD (BP951000_0887): putative long-chain-fatty-acid-CoA ligase [K01897; EC 6.2.1.3]
- BP951000_0640: putative acyl-CoA synthase [K01897; EC 6.2.1.3]
- crp (BP951000_2120): cAMP-binding protein, regulatory protein [K10914]
- ribD (BP951000_1422): riboflavin biosynthesis protein, RibD [K11752; EC 3.5.4.26, 1.1.1.193]
- BP951000_1738: extracellular solute-binding protein, family 5 [K15580]
- BP951000_0485: extracellular solute binding protein, family 5 [K15580]
- BP951000_1907: extracellular solute-binding protein, family 5 [K15580]
- BP951000_0795: extracellular solute-binding protein, family 5 [K15580]
- BP951000_0872: extracellular solute binding protein, family 5 [K15580]
- oppA (BP951000_0601): oligopeptide ABC transporter, periplasmic oligopeptide-binding protein [K15580]
- BP951000_1158: oligopeptide ABC transporter, periplasmic oligopeptide-binding protein [K15580]
- BP951000_1848: extracellular solute-binding protein, family 5 [K15580]
- BP951000_2019: extracellular solute-binding protein, family 5 [K15580]
- BP951000_1621: extracellular solute-binding protein, family 5 [K15580]
- oppA (BP951000_1143): oligopeptide ABC transporter, periplasmic oligopeptide-binding protein [K15580]
- BP951000_0483: oligopeptide ABC transporter, periplasmic oligopeptide-binding protein [K15580]
- BP951000_0811: extracellular solute binding protein, family 5 [K15580]
- BP951000_0016: conserved hypothetical protein [K15580]
- BP951000_0201: extracellular solute binding protein, family 5 [K15580]
- BP951000_2156: binding-protein-dependent transport systems inner membrane component [K15581]
- BP951000_2157: binding-protein-dependent transport systems inner membrane component [K15582]
- appF (BP951000_2158): oligopeptide/dipeptide ABC transporter, ATPase subunit [K15583]
- appF (BP951000_2159): oligopeptide/dipeptide ABC transporter, ATPase subunit [K10823]
- BP951000_1988: solute binding protein like protein [K02035]
- BP951000_0597: oligopeptide/dipeptide ABC transporter, permease protein [K02033]
- BP951000_0598: binding-protein-dependent transport systems inner membrane component [K02034]
- BP951000_2329: oligopeptide dipeptide ABC transporter, ATP binding protein [K02031]
- BP951000_0012: 60 kDa inner membrane insertion protein [K03217]
- secE (BP951000_1559): pututative preprotein translocase, subunit SecE [K03073]
- secG (BP951000_1896): putative preprotein translocase, subunit SecG [K03075]
- secY (BP951000_1006): preprotein translocase, SecY [K03076]
- yajC (BP951000_1534): preprotein translocase, YajC subunit [K03210]
- secA (BP951000_0230): preprotein translocase, subunit SecA [K03070; EC 7.4.2.8]
- ftsY (BP951000_2219): signal recognition particle receptor, FtsY [K03110]
- ffh (BP951000_1291): signal recognition particle GTPase [K03106; EC 3.6.5.4]
- BP951000_0312: response regulatory protein [K02490]
